TCA cycle in Prevotella multisaccharivorax DSM 17128
Subsystem of EMBL GEMs Prevotella multisaccharivorax DSM 17128, a genome-scale metabolic model of Prevotella multisaccharivorax DSM 17128. It holds 3 reactions and 3 genes.
The model file names no subsystems; reactions are grouped by the subsystem or pathway that their identifiers have in BiGG, VMH, KEGG or MetaCyc, so a group may be only a fragment of its pathway.

reaction | equation | compartment | EC | gene rule | PMID
2-oxoglutarate synthase (rev) | 2-Oxoglutarate + Coenzyme A + H+ + Oxidized ferredoxin -> CO2 + Succinyl-CoA + Reduced ferredoxin | cytosol | 1.2.7.3 | - | -
Pyruvate carboxylase | ATP + Bicarbonate + Pyruvate -> ADP + H+ + Oxaloacetate + Phosphate | cytosol | 6.4.1.1 | WP_007574271.1 | -
Pyruvate dehydrogenase (dihydrolipoamide dehydrogenase) reversible | Nicotinamide adenine dinucleotide + Dihydrolipoamide -> H+ + Nicotinamide adenine dinucleotide - reduced + Lipoamide | cytosol | 1.8.1.4 | WP_007573284.1 or WP_007575995.1 | -